Roseibacterium-elongatum (paromita98/RECONSTRUCTION-OF-GENOME-SCALE-METABOLIC-MODEL): 8-amino-7-oxononanoate biosynthesis I
Organism: Roseicyclus elongatus
58 reactions and 11 genes.

1. 6-Carboxyhexanoyl-CoA:L-alanine C-carboxyhexanoyltransferase (decarboxylating), EC 2.3.1.47
   H+ + L-Alanine + Pimeloyl-CoA -> CO2 + CoA + 8-Amino-7-oxononanoate  (cytosol)
   Genes: NZ_CP004372_1_1098697_1099908 or NZ_CP004372_1_2960900_2959692

2. Dodecanoyl-[acyl-carrier protein]:malonyl-CoA C-acyltransferase(decarboxylating, oxoacyl- and enoyl-reducing), EC 1.3.1.9
   H+ + NADH + (2E)-Dodecenoyl-[acp] -> NAD + Dodecanoyl-ACP  (cytosol)
   Genes: NZ_CP004372_1_2339154_2339912 or NZ_CP004372_1_2574531_2573767 or NZ_CP004372_1_564918_566282 or NZ_CP004372_1_686405_685023

3. dodecanoyl-[acyl-carrier-protein]:malonyl-[acyl-carrier-protein] C-acyltransferase (decarboxylating), EC 2.3.1.179, 2.3.1.41
   H+ + Dodecanoyl-ACP + Malonyl-acyl-carrierprotein- -> CO2 + 3-oxotetradecanoyl-acp + ACP  (cytosol)
   Genes: NZ_CP004372_1_2315392_2316636 or NZ_CP004372_1_2337921_2339135 or NZ_CP004372_1_2444544_2443573 or NZ_CP004372_1_2865011_2863818 or NZ_CP004372_1_564918_566282 or NZ_CP004372_1_686405_685023

4. (3R)-3-Hydroxytetradecanoyl-[acyl-carrier-protein]:NADP+ oxidoreductase, EC 1.1.1.100
   NADP + HMA <-> H+ + NADPH + 3-oxotetradecanoyl-acp  (cytosol)
   Genes: NZ_CP004372_1_2314027_2314761 or NZ_CP004372_1_564918_566282 or NZ_CP004372_1_686405_685023

5. (3R)-3-Hydroxybutanoyl-[acyl-carrier-protein] hydro-lyase, EC 4.2.1.59, 4.2.1.58, 4.2.1.60, 4.2.1.61
   (R)-3-Hydroxybutanoyl-[acyl-carrier protein] -> H2O + But-2-enoyl-[acyl-carrier protein]  (cytosol)

6. Butyryl-[acyl-carrier protein]:malonyl-CoA C-acyltransferase(decarboxylating, oxoacyl- and enoyl-reducing), EC 1.3.1.9
   H+ + NADH + But-2-enoyl-[acyl-carrier protein] -> NAD + Butyryl-ACP  (cytosol)
   Genes: NZ_CP004372_1_2339154_2339912 or NZ_CP004372_1_2574531_2573767 or NZ_CP004372_1_564918_566282 or NZ_CP004372_1_686405_685023

7. butyryl-[acyl-carrier protein]:malonyl-[acyl-carrier-protein] C-acyltransferase (decarboxylating), EC 2.3.1.179, 2.3.1.41
   H+ + Butyryl-ACP + Malonyl-acyl-carrierprotein- -> CO2 + 3-Oxohexanoyl-[acp] + ACP  (cytosol)
   Genes: NZ_CP004372_1_2315392_2316636 or NZ_CP004372_1_2337921_2339135 or NZ_CP004372_1_2444544_2443573 or NZ_CP004372_1_2865011_2863818 or NZ_CP004372_1_564918_566282 or NZ_CP004372_1_686405_685023

8. (3R)-3-Hydroxyhexanoyl-[acyl-carrier-protein]:NADP+ oxidoreductase, EC 1.1.1.100
   NADP + D-3-Hydroxyhexanoyl-[acp] <-> H+ + NADPH + 3-Oxohexanoyl-[acp]  (cytosol)
   Genes: NZ_CP004372_1_2314027_2314761 or NZ_CP004372_1_564918_566282 or NZ_CP004372_1_686405_685023

9. 3-hydroxyacyl-[acyl-carrier-protein] dehydratase (n-C4:0), EC 4.2.1.59, 4.2.1.58, 4.2.1.60, 4.2.1.61
   (R)-3-Hydroxyacyl-[acyl-carrier protein] <-> H2O + But-2-enoyl-[acyl-carrier protein]  (cytosol)

10. (3R)-3-Hydroxybutanoyl-[acyl-carrier-protein] hydro-lyase, EC 2.3.1.86
   D-3-Hydroxyhexanoyl-[acp] <-> H2O + (2E)-Hexenoyl-[acp]  (cytosol)
   Genes: NZ_CP004372_1_564918_566282 or NZ_CP004372_1_686405_685023

11. Hexanoyl-[acyl-carrier protein]:malonyl-CoA C-acyltransferase(decarboxylating, oxoacyl- and enoyl-reducing), EC 1.3.1.9
   H+ + NADH + (2E)-Hexenoyl-[acp] -> NAD + Hexanoyl-ACP  (cytosol)
   Genes: NZ_CP004372_1_2339154_2339912 or NZ_CP004372_1_2574531_2573767 or NZ_CP004372_1_564918_566282 or NZ_CP004372_1_686405_685023

12. hexanoyl-[acyl-carrier protein]:malonyl-[acyl-carrier-protein] C-acyltransferase (decarboxylating), EC 2.3.1.179, 2.3.1.41
   H+ + Hexanoyl-ACP + Malonyl-acyl-carrierprotein- -> CO2 + 3-oxooctanoyl-acp + ACP  (cytosol)
   Genes: NZ_CP004372_1_2315392_2316636 or NZ_CP004372_1_2337921_2339135 or NZ_CP004372_1_2444544_2443573 or NZ_CP004372_1_2865011_2863818 or NZ_CP004372_1_564918_566282 or NZ_CP004372_1_686405_685023

13. (3R)-3-Hydroxyoctanoyl-[acyl-carrier-protein]:NADP+ oxidoreductase, EC 1.1.1.100
   NADP + (R)-3-Hydroxyoctanoyl-[acyl-carrier protein] <-> H+ + NADPH + 3-oxooctanoyl-acp  (cytosol)
   Genes: NZ_CP004372_1_2314027_2314761 or NZ_CP004372_1_564918_566282 or NZ_CP004372_1_686405_685023

14. (3R)-3-Hydroxypalmitoyl-[acyl-carrier-protein] hydro-lyase, EC 2.3.1.86
   R-3-hydroxypalmitoyl-acyl-carrierprotein- <-> H2O + (2E)-Hexadecenoyl-[acp]  (cytosol)
   Genes: NZ_CP004372_1_564918_566282 or NZ_CP004372_1_686405_685023

15. Hexadecanoyl-[acyl-carrier protein]:malonyl-CoA C-acyltransferase(decarboxylating, oxoacyl- and enoyl-reducing), EC 1.3.1.9
   H+ + NADH + (2E)-Hexadecenoyl-[acp] -> NAD + hexadecanoyl-acp  (cytosol)
   Genes: NZ_CP004372_1_2339154_2339912 or NZ_CP004372_1_2574531_2573767 or NZ_CP004372_1_564918_566282 or NZ_CP004372_1_686405_685023

16. trans hexadecenoyl-[acp] reductase, EC 1.3.1.9
   H+ + NADH + (2E)-Hexadecenoyl-[acp] -> NAD + Palmitoyl-ACP  (cytosol)
   Genes: NZ_CP004372_1_2339154_2339912 or NZ_CP004372_1_2574531_2573767

17. 3-oxoacyl-[acyl-carrier-protein] synthase (n-C18:0), EC 2.3.1.179, 2.3.1.41
   H+ + Malonyl-acyl-carrierprotein- + Palmitoyl-ACP -> CO2 + ACP + 3-Oxooctadecanoyl-[acyl-carrier protein]  (cytosol)
   Genes: NZ_CP004372_1_2315392_2316636 or NZ_CP004372_1_2337921_2339135 or NZ_CP004372_1_2865011_2863818

18. 3-oxoacyl-[acyl-carrier-protein] reductase (n-C18:0), EC 1.1.1.100
   H+ + NADPH + 3-Oxooctadecanoyl-[acyl-carrier protein] <-> NADP + R-3-Hydroxyoctadecanoyl-acyl-carrierprotein-  (cytosol)
   Genes: NZ_CP004372_1_2314027_2314761

19. 3-hydroxyacyl-[acyl-carrier-protein] dehydratase (n-C18:0), EC 4.2.1.59, 4.2.1.58, 4.2.1.60, 4.2.1.61
   R-3-Hydroxyoctadecanoyl-acyl-carrierprotein- -> H2O + trans-octadec-2-enoyl-[acyl-carrier protein]  (cytosol)

20. (3R)-3-Hydroxybutanoyl-[acyl-carrier-protein] hydro-lyase, EC 2.3.1.86
   (R)-3-Hydroxyoctanoyl-[acyl-carrier protein] -> H2O + (2E)-Octenoyl-[acp]  (cytosol)
   Genes: NZ_CP004372_1_564918_566282 or NZ_CP004372_1_686405_685023

21. Octanoyl-[acyl-carrier protein]:malonyl-CoA C-acyltransferase(decarboxylating, oxoacyl- and enoyl-reducing), EC 1.3.1.9
   H+ + NADH + (2E)-Octenoyl-[acp] -> NAD + Octanoyl-ACP  (cytosol)
   Genes: NZ_CP004372_1_2339154_2339912 or NZ_CP004372_1_2574531_2573767 or NZ_CP004372_1_564918_566282 or NZ_CP004372_1_686405_685023

22. Octanoyl-[acyl-carrier protein]:malonyl-[acyl-carrier-protein] C-acyltransferase (decarboxylating), EC 2.3.1.179, 2.3.1.41
   H+ + Octanoyl-ACP + Malonyl-acyl-carrierprotein- -> CO2 + 3-oxodecanoyl-acp + ACP  (cytosol)
   Genes: NZ_CP004372_1_2315392_2316636 or NZ_CP004372_1_2337921_2339135 or NZ_CP004372_1_2444544_2443573 or NZ_CP004372_1_2865011_2863818 or NZ_CP004372_1_564918_566282 or NZ_CP004372_1_686405_685023

23. (3R)-3-Hydroxydecanoyl-[acyl-carrier-protein]:NADP+ oxidoreductase, EC 1.1.1.100
   H+ + NADPH + 3-oxodecanoyl-acp -> NADP + (R)-3-Hydroxydecanoyl-[acyl-carrier protein]  (cytosol)
   Genes: NZ_CP004372_1_2314027_2314761 or NZ_CP004372_1_564918_566282 or NZ_CP004372_1_686405_685023

24. (3R)-3-Hydroxybutanoyl-[acyl-carrier-protein] hydro-lyase, EC 2.3.1.86
   (R)-3-Hydroxydecanoyl-[acyl-carrier protein] <-> H2O + (2E)-Decenoyl-[acp]  (cytosol)
   Genes: NZ_CP004372_1_564918_566282 or NZ_CP004372_1_686405_685023

25. Decanoyl-[acyl-carrier protein]:malonyl-CoA C-acyltransferase(decarboxylating, oxoacyl- and enoyl-reducing), EC 1.3.1.9
   H+ + NADH + (2E)-Decenoyl-[acp] -> NAD + Decanoyl-ACP  (cytosol)
   Genes: NZ_CP004372_1_2339154_2339912 or NZ_CP004372_1_2574531_2573767 or NZ_CP004372_1_564918_566282 or NZ_CP004372_1_686405_685023

26. Decanoyl-[acyl-carrier protein]:malonyl-[acyl-carrier-protein] C-acyltransferase (decarboxylating), EC 2.3.1.179, 2.3.1.41
   H+ + Decanoyl-ACP + Malonyl-acyl-carrierprotein- -> CO2 + 3-oxododecanoyl-acp + ACP  (cytosol)
   Genes: NZ_CP004372_1_2315392_2316636 or NZ_CP004372_1_2337921_2339135 or NZ_CP004372_1_2444544_2443573 or NZ_CP004372_1_2865011_2863818 or NZ_CP004372_1_564918_566282 or NZ_CP004372_1_686405_685023

27. (3R)-3-Hydroxydodecanoyl-[acyl-carrier-protein]:NADP+ oxidoreductase, EC 1.1.1.100
   NADP + D-3-Hydroxydodecanoyl-[acp] <-> H+ + NADPH + 3-oxododecanoyl-acp  (cytosol)
   Genes: NZ_CP004372_1_2314027_2314761 or NZ_CP004372_1_564918_566282 or NZ_CP004372_1_686405_685023

28. (3R)-3-Hydroxypalmitoyl-[acyl-carrier-protein] hydro-lyase, EC 2.3.1.86
   HMA <-> H2O + (2E)-Tetradecenoyl-[acp]  (cytosol)
   Genes: NZ_CP004372_1_564918_566282 or NZ_CP004372_1_686405_685023

29. Tetradecanoyl-[acyl-carrier protein]:malonyl-CoA C-acyltransferase(decarboxylating, oxoacyl- and enoyl-reducing), EC 1.3.1.9
   H+ + NADH + (2E)-Tetradecenoyl-[acp] -> NAD + Myristoyl-ACP  (cytosol)
   Genes: NZ_CP004372_1_2339154_2339912 or NZ_CP004372_1_2574531_2573767 or NZ_CP004372_1_564918_566282 or NZ_CP004372_1_686405_685023

30. Tetradecanoyl-[acyl-carrier protein]:malonyl-[acyl-carrier-protein] C-acyltransferase (decarboxylating), EC 2.3.1.179, 2.3.1.41
   H+ + Myristoyl-ACP + Malonyl-acyl-carrierprotein- -> CO2 + 3-oxohexadecanoyl-acp + ACP  (cytosol)
   Genes: NZ_CP004372_1_2315392_2316636 or NZ_CP004372_1_2337921_2339135 or NZ_CP004372_1_2444544_2443573 or NZ_CP004372_1_2865011_2863818 or NZ_CP004372_1_564918_566282 or NZ_CP004372_1_686405_685023

31. (3R)-3-Hydroxypalmitoyl-[acyl-carrier-protein]:NADP+ oxidoreductase, EC 1.1.1.100
   NADP + R-3-hydroxypalmitoyl-acyl-carrierprotein- <-> H+ + NADPH + 3-oxohexadecanoyl-acp  (cytosol)
   Genes: NZ_CP004372_1_2314027_2314761 or NZ_CP004372_1_564918_566282 or NZ_CP004372_1_686405_685023

32. (3R)-3-Hydroxybutanoyl-[acyl-carrier protein]:NADP+ oxidoreductase, EC 1.1.1.100
   NADP + (R)-3-Hydroxybutanoyl-[acyl-carrier protein] <-> H+ + NADPH + Acetoacetyl-ACP  (cytosol)
   Genes: NZ_CP004372_1_2314027_2314761 or NZ_CP004372_1_564918_566282 or NZ_CP004372_1_686405_685023

33. acyl-[acyl-carrier-protein]:NAD+ oxidoreductase, EC 1.3.1.9
   H+ + NADH + trans-2,3-Dehydroacyl-[acyl-carrier protein] -> NAD + Acyl-[acyl-carrier protein]  (cytosol)
   Genes: NZ_CP004372_1_2339154_2339912 or NZ_CP004372_1_2574531_2573767

34. (3R)-3-Hydroxypalmitoyl-[acyl-carrier protein] hydro-lyase, EC 4.2.1.59, 4.2.1.58, 4.2.1.60, 4.2.1.61
   R-3-hydroxypalmitoyl-acyl-carrierprotein- <-> H2O + 2-Hexadecenoyl-[acyl-carrier protein]  (cytosol)

35. rxn07579, EC 1.3.1.9
   H+ + NADH + (2E)-Octadecenoyl-[acp] -> NAD + Stearoyl-[acyl-carrier protein]  (cytosol)
   Genes: NZ_CP004372_1_2339154_2339912 or NZ_CP004372_1_2574531_2573767

36. 3-oxoacyl-[acyl-carrier-protein] synthase (n-C12:1), EC 2.3.1.179, 2.3.1.41
   H+ + Malonyl-acyl-carrierprotein- + cis-dec-3-enoyl-[acyl-carrier protein] -> CO2 + ACP + 3-oxo-cis-dodec-5-enoyl-[acyl-carrier protein]  (cytosol)
   Genes: NZ_CP004372_1_2315392_2316636 or NZ_CP004372_1_2337921_2339135 or NZ_CP004372_1_2865011_2863818

37. 3-oxoacyl-[acyl-carrier-protein] reductase (n-C12:1), EC 1.1.1.100
   H+ + NADPH + 3-oxo-cis-dodec-5-enoyl-[acyl-carrier protein] <-> NADP + (R)-3-hydroxy-cis-dodec-5-enoyl-[acyl-carrier protein]  (cytosol)
   Genes: NZ_CP004372_1_2314027_2314761

38. 3-hydroxyacyl-[acyl-carrier-protein] dehydratase (n-C12:1), EC 4.2.1.59, 4.2.1.58, 4.2.1.60, 4.2.1.61
   (R)-3-hydroxy-cis-dodec-5-enoyl-[acyl-carrier protein] -> H2O + trans-3-cis-5-dodecenoyl-[acyl-carrier protein]  (cytosol)

39. enoyl-[acyl-carrier-protein] reductase (NADH) (n-C12:1), EC 1.3.1.9
   H+ + NADH + trans-3-cis-5-dodecenoyl-[acyl-carrier protein] <-> NAD + cis-dodec-5-enoyl-[acyl-carrier protein]  (cytosol)
   Genes: NZ_CP004372_1_2339154_2339912 or NZ_CP004372_1_2574531_2573767

40. 3-oxoacyl-[acyl-carrier-protein] synthase (n-C14:1), EC 2.3.1.179, 2.3.1.41
   H+ + Malonyl-acyl-carrierprotein- + cis-dodec-5-enoyl-[acyl-carrier protein] -> CO2 + ACP + 3-oxo-cis-myristol-7-eoyl-[acyl-carrier protein]  (cytosol)
   Genes: NZ_CP004372_1_2315392_2316636 or NZ_CP004372_1_2337921_2339135 or NZ_CP004372_1_2865011_2863818

41. 3-oxoacyl-[acyl-carrier-protein] reductase (n-C14:1), EC 1.1.1.100
   H+ + NADPH + 3-oxo-cis-myristol-7-eoyl-[acyl-carrier protein] <-> NADP + (R)-3-hydroxy-cis-myristol-7-eoyl-[acyl-carrier protein]  (cytosol)
   Genes: NZ_CP004372_1_2314027_2314761

42. 3-hydroxyacyl-[acyl-carrier-protein] dehydratase (n-C14:1), EC 4.2.1.59, 4.2.1.58, 4.2.1.60, 4.2.1.61
   (R)-3-hydroxy-cis-myristol-7-eoyl-[acyl-carrier protein] -> H2O + trans-3-cis-7-myristoleoyl-[acyl-carrier protein]  (cytosol)

43. enoyl-[acyl-carrier-protein] reductase (NADH) (n-C14:1), EC 1.3.1.9
   H+ + NADH + trans-3-cis-7-myristoleoyl-[acyl-carrier protein] <-> NAD + Tetradecenoyl-ACP  (cytosol)
   Genes: NZ_CP004372_1_2339154_2339912 or NZ_CP004372_1_2574531_2573767

44. 3-oxoacyl-[acyl-carrier-protein] synthase (n-C16:1), EC 2.3.1.179, 2.3.1.41
   H+ + Malonyl-acyl-carrierprotein- + Tetradecenoyl-ACP -> CO2 + ACP + 3-oxo-cis-palm-9-eoyl-[acyl-carrier protein]  (cytosol)
   Genes: NZ_CP004372_1_2315392_2316636 or NZ_CP004372_1_2337921_2339135 or NZ_CP004372_1_2865011_2863818

45. 3-oxoacyl-[acyl-carrier-protein] reductase (n-C16:1), EC 1.1.1.100
   H+ + NADPH + 3-oxo-cis-palm-9-eoyl-[acyl-carrier protein] <-> NADP + (R)-3-hydroxy-cis-palm-9-eoyl-[acyl-carrier protein]  (cytosol)
   Genes: NZ_CP004372_1_2314027_2314761

46. 3-hydroxyacyl-[acyl-carrier-protein] dehydratase (n-C16:1), EC 4.2.1.59, 4.2.1.58, 4.2.1.60, 4.2.1.61
   (R)-3-hydroxy-cis-palm-9-eoyl-[acyl-carrier protein] -> H2O + trans-3-cis-9-palmitoleoyl-[acyl-carrier protein]  (cytosol)

47. enoyl-[acyl-carrier-protein] reductase (NADH) (n-C16:1), EC 1.3.1.9
   H+ + NADH + trans-3-cis-9-palmitoleoyl-[acyl-carrier protein] <-> NAD + Hexadecenoyl-ACP  (cytosol)
   Genes: NZ_CP004372_1_2339154_2339912 or NZ_CP004372_1_2574531_2573767

48. 3-oxoacyl-[acyl-carrier-protein] synthase (n-C18:1), EC 2.3.1.179, 2.3.1.41
   H+ + Malonyl-acyl-carrierprotein- + Hexadecenoyl-ACP -> CO2 + ACP + 3-oxo-cis-vacc-11-enoyl-[acyl-carrier protein]  (cytosol)
   Genes: NZ_CP004372_1_2315392_2316636 or NZ_CP004372_1_2337921_2339135 or NZ_CP004372_1_2865011_2863818

49. 3-oxoacyl-[acyl-carrier-protein] reductase (n-C18:1), EC 1.1.1.100
   H+ + NADPH + 3-oxo-cis-vacc-11-enoyl-[acyl-carrier protein] <-> NADP + (R)-3-hydroxy-cis-vacc-11-enoyl-[acyl-carrier protein]  (cytosol)
   Genes: NZ_CP004372_1_2314027_2314761

50. 3-hydroxyacyl-[acyl-carrier-protein] dehydratase (n-C18:1), EC 4.2.1.59, 4.2.1.58, 4.2.1.60, 4.2.1.61
   (R)-3-hydroxy-cis-vacc-11-enoyl-[acyl-carrier protein] -> H2O + trans-3-cis-11-vacceoyl-[acyl-carrier protein]  (cytosol)

51. enoyl-[acyl-carrier-protein] reductase (NADH) (n-C18:1), EC 1.3.1.9
   H+ + NADH + trans-3-cis-11-vacceoyl-[acyl-carrier protein] <-> NAD + Octadecenoyl-ACP  (cytosol)
   Genes: NZ_CP004372_1_2339154_2339912 or NZ_CP004372_1_2574531_2573767

52. b-ketoacyl synthetase (Iso-C14:0), EC 2.3.1.179, 2.3.1.41
   12 H+ + 8 NADPH + 4 Malonyl-acyl-carrierprotein- + Iso-C6:0 ACP -> 4 H2O + 4 CO2 + 8 NADP + 4 ACP + Iso-C14:0 ACP  (cytosol)
   Genes: NZ_CP004372_1_2315392_2316636 or NZ_CP004372_1_2337921_2339135 or NZ_CP004372_1_2865011_2863818

53. b-ketoacyl synthetase (Iso-C15:0), EC 2.3.1.179, 2.3.1.41
   12 H+ + 8 NADPH + 4 Malonyl-acyl-carrierprotein- + Iso-C7:0 ACP -> 4 H2O + 4 CO2 + 8 NADP + 4 ACP + iso-C15:0 ACP  (cytosol)
   Genes: NZ_CP004372_1_2315392_2316636 or NZ_CP004372_1_2337921_2339135 or NZ_CP004372_1_2865011_2863818

54. b-ketoacyl synthetase (C15:0), EC 2.3.1.179, 2.3.1.41
   15 H+ + 10 NADPH + 5 Malonyl-acyl-carrierprotein- + Fatty Acid (n-C5:0 ACP) -> 5 H2O + 5 CO2 + 10 NADP + 5 ACP + pentadecanoyl-ACP (n-C15:0ACP)  (cytosol)
   Genes: NZ_CP004372_1_2315392_2316636 or NZ_CP004372_1_2337921_2339135 or NZ_CP004372_1_2865011_2863818

55. b-ketoacyl synthetase (Iso-C16:0), EC 2.3.1.179, 2.3.1.41
   15 H+ + 10 NADPH + 5 Malonyl-acyl-carrierprotein- + Iso-C6:0 ACP -> 5 H2O + 5 CO2 + 10 NADP + 5 ACP + Iso-C16:0 ACP  (cytosol)
   Genes: NZ_CP004372_1_2315392_2316636 or NZ_CP004372_1_2337921_2339135 or NZ_CP004372_1_2865011_2863818

56. b-ketoacyl synthetase (C17:0), EC 2.3.1.179, 2.3.1.41
   18 H+ + 12 NADPH + 6 Malonyl-acyl-carrierprotein- + Fatty Acid (n-C5:0 ACP) -> 6 H2O + 6 CO2 + 12 NADP + 6 ACP + heptadecanoyl-ACP (n-C17:0ACP)  (cytosol)
   Genes: NZ_CP004372_1_2315392_2316636 or NZ_CP004372_1_2337921_2339135 or NZ_CP004372_1_2865011_2863818

57. MALONYL-ACPDECARBOX-RXN, EC 2.3.1.179, 2.3.1.41
   H+ + Malonyl-acyl-carrierprotein- -> CO2 + Acetyl-ACP  (cytosol)
   Genes: NZ_CP004372_1_2315392_2316636 or NZ_CP004372_1_2337921_2339135 or NZ_CP004372_1_2865011_2863818

58. Acyl-[acyl-carrier-protein]:malonyl-[acyl-carrier-protein] C-acyltransferase (decarboxylating), EC 2.3.1.179, 2.3.1.41
   H+ + Malonyl-acyl-carrierprotein- + Acetyl-ACP -> CO2 + Acetoacetyl-ACP + ACP  (cytosol)
   Genes: NZ_CP004372_1_2315392_2316636 or NZ_CP004372_1_2337921_2339135 or NZ_CP004372_1_2444544_2443573 or NZ_CP004372_1_2865011_2863818 or NZ_CP004372_1_564918_566282 or NZ_CP004372_1_686405_685023